# Aminoacyl-tRNA biosynthesis - Dyella sp. M7H15-1
KEGG pathway dye00970
Organism: Dyella sp. M7H15-1 (Prokaryotes > Bacteria > other Gammaproteobacteria > Dyella)
Derived from the reference map by orthology, which does not show that the pathway is active here.
Class: Genetic Information Processing > Translation

## Reactions
  L-Tyrosine => L-Tyrosyl-tRNA(Tyr). ATP + L-Tyrosine + tRNA(Tyr) <=> AMP + Diphosphate + L-Tyrosyl-tRNA(Tyr) (R02918, EC 6.1.1.1). Catalysed by tyrosyl-tRNA synthetase: EO087_12355.
  L-Alanine => L-Alanyl-tRNA. ATP + L-Alanine + tRNA(Ala) <=> AMP + Diphosphate + L-Alanyl-tRNA (R03038, EC 6.1.1.7). Catalysed by alanyl-tRNA synthetase: alaS (EO087_03980).
  L-Arginine => L-Arginyl-tRNA(Arg). ATP + L-Arginine + tRNA(Arg) <=> AMP + Diphosphate + L-Arginyl-tRNA(Arg) (R03646, EC 6.1.1.19). Catalysed by arginyl-tRNA synthetase: EO087_12295.
  L-Asparagine => L-Asparaginyl-tRNA(Asn). ATP + L-Asparagine + tRNA(Asn) <=> AMP + Diphosphate + L-Asparaginyl-tRNA(Asn) (R03648, EC 6.1.1.22). Catalysed by asparaginyl-tRNA synthetase: EO087_08375.
  L-Cysteine => L-Cysteinyl-tRNA(Cys). ATP + L-Cysteine + tRNA(Cys) <=> AMP + Diphosphate + L-Cysteinyl-tRNA(Cys) (R03650, EC 6.1.1.16). Catalysed by cysteinyl-tRNA synthetase: EO087_06275.
  L-Glutamine => Glutaminyl-tRNA. ATP + L-Glutamine + tRNA(Gln) <=> AMP + Diphosphate + Glutaminyl-tRNA (R03652, EC 6.1.1.18). Catalysed by glutaminyl-tRNA synthetase: EO087_15000.
  Glycine => Glycyl-tRNA(Gly). ATP + Glycine + tRNA(Gly) <=> AMP + Diphosphate + Glycyl-tRNA(Gly) (R03654, EC 6.1.1.14). Catalysed by glycyl-tRNA synthetase alpha chain: glyQ (EO087_09325); glycyl-tRNA synthetase beta chain: EO087_09320.
  L-Histidine => L-Histidyl-tRNA(His). ATP + L-Histidine + tRNA(His) <=> AMP + Diphosphate + L-Histidyl-tRNA(His) (R03655, EC 6.1.1.21). Catalysed by histidyl-tRNA synthetase: EO087_03220.
  L-Isoleucine => L-Isoleucyl-tRNA(Ile). ATP + L-Isoleucine + tRNA(Ile) <=> AMP + Diphosphate + L-Isoleucyl-tRNA(Ile) (R03656, EC 6.1.1.5). Catalysed by isoleucyl-tRNA synthetase: EO087_02025.
  L-Leucine => L-Leucyl-tRNA. ATP + L-Leucine + tRNA(Leu) <=> AMP + Diphosphate + L-Leucyl-tRNA (R03657, EC 6.1.1.4). Catalysed by leucyl-tRNA synthetase: EO087_09835.
  L-Lysine => L-Lysyl-tRNA. ATP + L-Lysine + tRNA(Lys) <=> AMP + Diphosphate + L-Lysyl-tRNA (R03658, EC 6.1.1.6). Catalysed by lysyl-tRNA synthetase, class II: lysS (EO087_16050).
  L-Methionine => L-Methionyl-tRNA. ATP + L-Methionine + tRNA(Met) <=> AMP + Diphosphate + L-Methionyl-tRNA (R03659, EC 6.1.1.10). Catalysed by methionyl-tRNA synthetase: EO087_02170.
  L-Methionyl-tRNA + 10-Formyltetrahydrofolate <=> Tetrahydrofolate + N-Formylmethionyl-tRNA (R03940, EC 2.1.2.9). Catalysed by methionyl-tRNA formyltransferase: EO087_12495.
  L-Phenylalanine => L-Phenylalanyl-tRNA(Phe). ATP + L-Phenylalanine + tRNA(Phe) <=> AMP + Diphosphate + L-Phenylalanyl-tRNA(Phe) (R03660, EC 6.1.1.20). Catalysed by phenylalanyl-tRNA synthetase alpha chain: EO087_08140; phenylalanyl-tRNA synthetase beta chain: EO087_08135.
  L-Proline => L-Prolyl-tRNA(Pro). ATP + L-Proline + tRNA(Pro) <=> AMP + Diphosphate + L-Prolyl-tRNA(Pro) (R03661, EC 6.1.1.15). Catalysed by prolyl-tRNA synthetase: EO087_07250.
  L-Serine => L-Seryl-tRNA(Ser). ATP + L-Serine + tRNA(Ser) <=> AMP + Diphosphate + L-Seryl-tRNA(Ser) (R03662, EC 6.1.1.11). Catalysed by seryl-tRNA synthetase: EO087_14755.
  L-Threonine => L-Threonyl-tRNA(Thr). ATP + L-Threonine + tRNA(Thr) <=> AMP + Diphosphate + L-Threonyl-tRNA(Thr) (R03663, EC 6.1.1.3). Catalysed by threonyl-tRNA synthetase: thrS (EO087_08160).
  L-Tryptophan => L-Tryptophanyl-tRNA(Trp). ATP + L-Tryptophan + tRNA(Trp) <=> AMP + Diphosphate + L-Tryptophanyl-tRNA(Trp) (R03664, EC 6.1.1.2). Catalysed by tryptophanyl-tRNA synthetase: EO087_01955.
  L-Valine => L-Valyl-tRNA(Val). ATP + L-Valine + tRNA(Val) <=> AMP + Diphosphate + L-Valyl-tRNA(Val) (R03665, EC 6.1.1.9). Catalysed by valyl-tRNA synthetase: EO087_06315.
  L-Aspartate => L-Aspartyl-tRNA(Asp). tRNA(Asp) + L-Aspartate + ATP <=> L-Aspartyl-tRNA(Asp) + Diphosphate + AMP (R05577, EC 6.1.1.12). Catalysed by aspartyl-tRNA synthetase: aspS (EO087_14345).
  L-Glutamate => L-Glutamyl-tRNA(Glu). tRNA(Glu) + L-Glutamate + ATP <=> L-Glutamyl-tRNA(Glu) + Diphosphate + AMP (R05578, EC 6.1.1.17). Catalysed by glutamyl-tRNA synthetase: EO087_05190.
  L-Serine => L-Seryl-tRNA(Sec). ATP + L-Serine + tRNA(Sec) <=> AMP + Diphosphate + L-Seryl-tRNA(Sec) (R08218, EC 6.1.1.11). Catalysed by seryl-tRNA synthetase: EO087_14755.

## Other genes on the map
  EO087_00805: tRNA-Ala [K14218]
  EO087_08990: tRNA-Ala [K14218]
  EO087_12370: tRNA-Ala [K14218]
  EO087_14520: tRNA-Ala [K14218]
  EO087_03605: tRNA-Arg [K14219]
  EO087_06720: tRNA-Arg [K14219]
  EO087_06730: tRNA-Arg [K14219]
  EO087_10970: tRNA-Arg [K14219]
  EO087_04680: tRNA-Asn [K14220]
  EO087_06660: tRNA-Asp [K14221]
  EO087_14510: tRNA-Asp [K14221]
  EO087_06990: tRNA-Cys [K14222]
  EO087_08615: tRNA-Gln [K14223]
  EO087_15170: tRNA-Gln [K14223]
  EO087_02320: tRNA-Glu [K14224]
  EO087_14515: tRNA-Glu [K14224]
  EO087_05740: tRNA-Gly [K14225]
  EO087_05930: tRNA-Gly [K14225]
  EO087_09990: tRNA-Gly [K14225]
  EO087_15235: tRNA-Gly [K14225]
  EO087_06715: tRNA-His [K14226]
  EO087_08995: tRNA-Ile [K14227]
  EO087_12365: tRNA-Ile [K14227]
  EO087_02075: tRNA-Leu [K14228]
  EO087_06695: tRNA-Leu [K14228]
  EO087_08030: tRNA-Leu [K14228]
  EO087_06710: tRNA-Lys [K14229]
  EO087_14970: tRNA-Lys [K14229]
  EO087_07580: tRNA-Met [K14230]
  EO087_08595: tRNA-Met [K14230]
  EO087_12415: tRNA-Met [K14230]
  EO087_02700: tRNA-Phe [K14231]
  EO087_03215: tRNA-Pro [K14232]
  EO087_06725: tRNA-Pro [K14232]
  EO087_08120: tRNA-Pro [K14232]
  EO087_03990: tRNA-Ser [K14233]
  EO087_06620: tRNA-Ser [K14233]
  EO087_07775: tRNA-Ser [K14233]
  EO087_14765: tRNA-Ser [K14233]
  EO087_01665: tRNA-Thr [K14234]
  EO087_04430: tRNA-Thr [K14234]
  EO087_15240: tRNA-Thr [K14234]
  EO087_15250: tRNA-Trp [K14235]
  EO087_15230: tRNA-Tyr [K14236]
  EO087_01585: tRNA-Val [K14237]
  EO087_06665: tRNA-Val [K14237]
  EO087_10135: tRNA-Val [K14237]
